Path2Models BMID000000141529: Carbon fixation pathways in prokaryotes
Organism: Desulfovibrio vulgaris (strain Hildenborough / ATCC 29579 / NCIMB 8303)
21 reactions and 49 genes.
The model assigns no subsystems; reactions are grouped by the KEGG pathway of their KEGG reaction, so a group may be only a fragment of its pathway. Arrows are two-way because the pipeline did not curate directions.

- ADP + phosphate + succinyl-CoA(5-) <=> CoA + succinate(2-) + ATP in the intracellular. Succinate:CoA ligase (ADP-forming) (EC 6.2.1.4, 6.2.1.5), encoded by DVU2137. KEGG R00405.
- H(+) + succinate(2-) + FAD <=> H(+) + FADH2 + fumarate(2-) in the intracellular. Succinate:(acceptor) oxidoreductase (EC 1.3.5.1, 1.3.99.1), encoded by DVU2674 or DVU3261 or DVU3262 or DVU3263. KEGG R00408.
- H2O + fumarate(2-) <=> (S)-malate in the intracellular. (S)-malate hydro-lyase (fumarate-forming) (EC 4.2.1.2), encoded by DVU0080 or DVU3264 or DVU3265. KEGG R01082.
- succinyl-CoA(5-) + (S)-malate <=> (S)-malyl-CoA + succinate(2-) in the intracellular. succinyl-CoA:malate CoA-transferase (EC 2.8.3.-), encoded by DVU2137. KEGG R00406.
- H2O + cis-aconitate(3-) <=> isocitrate(3-) in the intracellular. isocitrate hydro-lyase (cis-aconitate-forming) (EC 4.2.1.3), encoded by DVU1064. KEGG R01900.
- CO(2) + 2-oxoglutarate + NADPH <=> NADP(+) + isocitrate(3-) in the intracellular. Isocitrate:NADP+ oxidoreductase (decarboxylating) (EC 1.1.1.42), encoded by DVU0477. KEGG R00267.
- (6R)-5,10-methylenetetrahydrofolate + NADP(+) <=> (6R)-5,10-methenyltetrahydrofolate + NADPH in the intracellular. 5,10-methylenetetrahydrofolate:NADP+ oxidoreductase (EC 1.5.1.5), encoded by DVU0323. KEGG R01220.
- H2O + (6R)-5,10-methenyltetrahydrofolate <=> H(+) + 10-formyltetrahydrofolate(2-) in the intracellular. 5,10-Methenyltetrahydrofolate 5-hydrolase (decyclizing) (EC 3.5.4.9, 6.3.4.3), encoded by DVU0323. KEGG R01655.
- ATP + formate + (6S)-5,6,7,8-tetrahydrofolate <=> 10-formyltetrahydrofolate(2-) + ADP + phosphate in the intracellular. Formate:tetrahydrofolate ligase (ADP-forming) (EC 3.5.4.9, 6.3.4.3), encoded by DVU0723 or DVU0736 or DVU3206. KEGG R00943.
- formate + NADP(+) <=> CO(2) + NADPH in the intracellular. formate:NADP+ oxidoreductase (EC 1.2.1.2, 1.2.1.43), encoded by DVU1772 or DVU0587 or DVU2481 or DVU2482 or DVU2811 or DVU2812. KEGG R00134.
- 2 H(+) + CO(2) + 2 reduced ferredoxin + succinyl-CoA(5-) <=> CoA + 2 oxidized ferredoxin + 2-oxoglutarate in the intracellular. 2-oxoglutarate:ferredoxin oxidoreductase (decarboxylating) (EC 1.2.7.3), encoded by DVU1569 or DVU1570 or DVU1944 or DVU1945 or DVU1946 or DVU1947 or DVU3347 or DVU3348 or DVU3349 or DVU3350 or DVU1423. KEGG R01197.
- CO(2) + reduced ferredoxin <=> oxidized ferredoxin + H2O + carbon monoxide(1+) in the intracellular. carbon-monoxide,water:ferredoxin oxidoreductase (EC 1.2.7.4), encoded by DVU2098 or DVU2293. KEGG R07157.
- H(+) + CO(2) + reduced ferredoxin + acetyl-CoA(4-) <=> CoA + oxidized ferredoxin + pyruvate in the intracellular. pyruvate:ferredoxin 2-oxidoreductase (CoA-acetylating) (EC 1.2.7.-, 1.2.7.1), encoded by DVU1423 or DVU2272 or DVU2824 or DVU3025. KEGG R01196.
- pyruvate + ATP + bicarbonate <=> H(+) + oxaloacetate + ADP + phosphate in the intracellular. Pyruvate:carbon-dioxide ligase (ADP-forming) (EC 6.4.1.1), encoded by DVU1834. KEGG R00344.
- H2O + pyruvate + ATP <=> 2 H(+) + AMP + phosphoenolpyruvate + phosphate in the intracellular. ATP:pyruvate,water phosphotransferase (EC 2.7.9.2), encoded by DVU1833 or DVU2739 or DVU3214 or DVU3237 or DVU2514. KEGG R00199.
- H2O + cis-aconitate(3-) <=> citrate in the intracellular. citrate hydro-lyase (cis-aconitate-forming) (EC 4.2.1.3, 4.2.1.4), encoded by DVU1064. KEGG R01325.
- CoA + acetyl phosphate(2-) <=> acetyl-CoA(4-) + phosphate in the intracellular. acetyl-CoA:phosphate acetyltransferase (EC 2.3.1.8), encoded by DVU3029. KEGG R00230.
- diphosphate(3-) + AMP + acetyl-CoA(4-) <=> CoA + acetate + ATP in the intracellular. Acetate:CoA ligase (AMP-forming) (EC 6.2.1.1), encoded by DVU0748 or DVU2250 or DVU2969. KEGG R00235.
- acetyl phosphate(2-) + ADP <=> acetate + ATP in the intracellular. ATP:acetate phosphotransferase (EC 2.7.2.1, 2.7.2.15), encoded by DVU3030. KEGG R00315.
- H(+) + malonyl-CoA(5-) + ADP + phosphate <=> acetyl-CoA(4-) + ATP + bicarbonate in the intracellular. Acetyl-CoA:carbon-dioxide ligase (ADP-forming) (EC 6.4.1.2), encoded by DVU2225. KEGG R00742.
- H(+) + NADH(2-) + (6R)-5,10-methylenetetrahydrofolate <=> 5-methyltetrahydrofolate(2-) + NAD(+) in the intracellular. 5-methyltetrahydrofolate:NAD+ oxidoreductase (EC 1.5.1.20), encoded by DVU0997. KEGG R07168.